One subsystem of AGORA2 Staphylococcus aureus PPUKM 377 2009, a genome-scale metabolic model of Staphylococcus aureus PPUKM 377 2009, version 2.01: 17 reactions and 16 genes.

- ATP + 5-Phospho-alpha-D-ribose 1-diphosphate → Diphosphate + 1-(5-Phosphoribosyl)-ATP in the cytosol. ATP phosphoribosyltransferase (EC 2.4.2.17), encoded by 1235277.3.2618_2.peg.
- H2O + 1-(5-Phosphoribosyl)-ATP → H+ + Diphosphate + 1-(5-Phosphoribosyl)-AMP in the cytosol. phosphoribosyl-ATP pyrophosphatase (EC 3.6.1.31), encoded by 1235277.3.2609_5_4.peg.
- H2O + 1-(5-Phosphoribosyl)-AMP → 1-(5-Phosphoribosyl)-5-[(5-phosphoribosylamino)methylideneamino]imidazole-4-carboxamide in the cytosol. phosphoribosyl-AMP cyclohydrolase (EC 3.5.4.19), encoded by 1235277.3.2609_5_4.peg.
- 1-(5-Phosphoribosyl)-5-[(5-phosphoribosylamino)methylideneamino]imidazole-4-carboxamide ⇌ 5-[(5-phospho-1-deoxyribulos-1-ylamino)methylideneamino]-1-(5-phosphoribosyl)imidazole-4-carboxamide in the cytosol. 1-(5-phosphoribosyl)-5-[(5-phosphoribosylamino)methylideneamino)imidazole-4-carboxamide isomerase (EC 5.3.1.16), encoded by 1235277.3.2611_6.peg.
- L-glutamine + 5-[(5-phospho-1-deoxyribulos-1-ylamino)methylideneamino]-1-(5-phosphoribosyl)imidazole-4-carboxamide → 5-Amino-1-(5-Phospho-D-ribosyl)imidazole-4-carboxamide + D-erythro-1-(Imidazol-4-yl)glycerol 3-phosphate + L-glutamate + H+ in the cytosol. Imidazole-glycerol-3-phosphate synthase (EC 2.4.2.-), encoded by 1235277.3.2612_7.peg.
- D-erythro-1-(Imidazol-4-yl)glycerol 3-phosphate → H2O + 3-(Imidazol-4-yl)-2-oxopropyl phosphate in the cytosol. imidazoleglycerol-phosphate dehydratase (EC 4.2.1.19), encoded by 1235277.3.2613_8.peg.
- 2-Oxoglutarate + L-Histidinol phosphate ⇌ L-glutamate + 3-(Imidazol-4-yl)-2-oxopropyl phosphate in the cytosol. Histidinol-phosphate aminotransferase (EC 2.6.1.9), encoded by 1235277.3.2614_9.peg or 1235277.3.2615_9.peg.
- H2O + L-Histidinol phosphate → L-Histidinol + phosphate in the cytosol. histidinol-phosphatase (EC 3.1.3.15), no gene assigned.
- H2O + L-Histidinol + 2 NAD+ → 3 H+ + L-histidine + 2 NADH in the cytosol. histidinol dehydrogenase (EC 1.1.1.23), encoded by 1235277.3.2616_15.peg.
- L-histidine → Ammonium + Urocanate in the cytosol. Histidase (EC 4.3.1.3), encoded by C768_RS0100110.
- H2O + Urocanate → 4-Imidazolone-5-propanoate in the cytosol. Urocanase (EC 4.2.1.49), encoded by C768_RS0110950.
- 4-Imidazolone-5-propanoate + H2O → N-Formimidoyl-L-glutamate + H+ in the cytosol. Imidazolonepropionase (EC 3.5.2.7), encoded by C768_RS0110945.
- N-Formimidoyl-L-glutamate + H2O + H+ → Formamide + L-glutamate in the cytosol. formimidoylglutamase (EC 3.5.3.8), encoded by C768_RS0110965.
- L-Histidinol + NAD+ ⇌ H+ + L-Histidinal + NADH in the cytosol. L-histidinol:NAD+ oxidoreductase, encoded by C768_RS0112690.
- H2O + L-Histidinal + NAD+ → 2 H+ + L-histidine + NADH in the cytosol. L-histidinal:NAD+ oxidoreductase, encoded by C768_RS0112690.
- H2O + imidazole-4-acetaldehyde + NAD+ → 2 H+ + imidazol-4-ylacetate + NADH in the cytosol. Imidazole Acetaldeyde Dehydrogenase (EC 1.2.1.3), encoded by C768_RS0109275 or C768_RS0109935.
- H2O + Indole-3-acetamide → indole-3-acetate + Ammonium in the cytosol. iad[c] amidohydrolase (EC 3.5.1.4), encoded by C768_RS0109480.

Genes: 1235277.3.2618_2.peg, C768_RS0110965, C768_RS0100110, 1235277.3.2616_15.peg, C768_RS0112690, 1235277.3.2614_9.peg, 1235277.3.2615_9.peg, 1235277.3.2612_7.peg, 1235277.3.2613_8.peg, C768_RS0109275, C768_RS0109935, C768_RS0109480, C768_RS0110945, 1235277.3.2609_5_4.peg, 1235277.3.2611_6.peg, C768_RS0110950

Subsystem: Histidine metabolism